Pathway: Glycine, serine and threonine metabolism - Chloroflexus aurantiacus Y-400-fl
KEGG pathway chl00260
Organism: Chloroflexus aurantiacus Y-400-fl (Prokaryotes > Bacteria > Chloroflexota > Chloroflexus)
Genes are placed on KEGG's reference pathway by orthology. The organism may not use every step.
Class: Metabolism > Amino acid metabolism

Threonine biosynthesis, aspartate => homoserine => threonine (module M00018, complete in this genome)
(1) L-Aspartate => 4-Phospho-L-aspartate. ATP + L-Aspartate <=> ADP + 4-Phospho-L-aspartate (R00480, EC 2.7.2.4). Catalysed by aspartate kinase: Chy400_2118.
(2) 4-Phospho-L-aspartate => L-Aspartate 4-semialdehyde. L-Aspartate 4-semialdehyde + Orthophosphate + NADP+ <=> 4-Phospho-L-aspartate + NADPH + H+ (R02291, EC 1.2.1.11). Catalysed by aspartate-semialdehyde dehydrogenase: Chy400_0231.
(3) L-Aspartate 4-semialdehyde <=> L-Homoserine. L-Homoserine + NAD+ <=> L-Aspartate 4-semialdehyde + NADH + H+ (R01773, EC 1.1.1.3). Catalysed by homoserine dehydrogenase: Chy400_2076, Chy400_3600; bifunctional aspartokinase / homoserine dehydrogenase 1: Chy400_2118. Alternatively: L-Homoserine + NADP+ <=> L-Aspartate 4-semialdehyde + NADPH + H+ (R01775, EC 1.1.1.3). Catalysed by homoserine dehydrogenase: Chy400_2076, Chy400_3600; bifunctional aspartokinase / homoserine dehydrogenase 1: Chy400_2118.
(4) L-Homoserine => O-Phospho-L-homoserine. ATP + L-Homoserine <=> ADP + O-Phospho-L-homoserine (R01771, EC 2.7.1.39). Catalysed by homoserine kinase type II: Chy400_3557.
(5) O-Phospho-L-homoserine => L-Threonine. O-Phospho-L-homoserine + H2O <=> L-Threonine + Orthophosphate (R01466, EC 4.2.3.1). Catalysed by threonine synthase: Chy400_2101.

Serine biosynthesis, glycerate-3P => serine (module M00020, complete in this genome)
(1) 3-Phospho-D-glycerate <=> 3-Phosphonooxypyruvate. 3-Phospho-D-glycerate + NAD+ <=> 3-Phosphonooxypyruvate + NADH + H+ (R01513, EC 1.1.1.95). Catalysed by D-3-phosphoglycerate dehydrogenase / 2-oxoglutarate reductase: Chy400_0300.
(2) 3-Phosphonooxypyruvate <=> O-Phospho-L-serine. O-Phospho-L-serine + 2-Oxoglutarate <=> 3-Phosphonooxypyruvate + L-Glutamate (R04173, EC 2.6.1.52). Catalysed by phosphoserine aminotransferase: Chy400_1084.
(3) O-Phospho-L-serine => L-Serine. O-Phospho-L-serine + H2O <=> L-Serine + Orthophosphate (R00582, EC 3.1.3.3). Catalysed by phosphoserine phosphatase: Chy400_0683.

Glycine cleavage system (module M00621, complete in this genome)
(1) Glycine + Lipoylprotein <=> [Protein]-S8-aminomethyldihydrolipoyllysine + CO2 (R03425, EC 1.4.4.2). Catalysed by glycine cleavage system P protein (glycine dehydrogenase) subunit 1: Chy400_3769; glycine cleavage system P protein (glycine dehydrogenase) subunit 2: Chy400_3771.
(2) [Protein]-S8-aminomethyldihydrolipoyllysine + Tetrahydrofolate <=> Dihydrolipoylprotein + 5,10-Methylenetetrahydrofolate + Ammonia (R04125, EC 2.1.2.10). Catalysed by glycine cleavage system T protein (aminomethyltransferase): Chy400_3767.
(3) Dihydrolipoylprotein => Lipoylprotein. Dihydrolipoylprotein + NAD+ <=> Lipoylprotein + NADH + H+ (R03815, EC 1.8.1.4). Catalysed by dihydrolipoyl dehydrogenase: Chy400_3076.
(4) From the substrate of step 2: Glycine + Tetrahydrofolate => Ammonia + 5,10-Methylenetetrahydrofolate. Glycine + Tetrahydrofolate + NAD+ <=> 5,10-Methylenetetrahydrofolate + Ammonia + CO2 + NADH + H+ (R01221, EC 1.4.1.27). Catalysed by glycine cleavage system P protein (glycine dehydrogenase) subunit 1: Chy400_3769; glycine cleavage system P protein (glycine dehydrogenase) subunit 2: Chy400_3771; dihydrolipoyl dehydrogenase: Chy400_3076; glycine cleavage system T protein (aminomethyltransferase): Chy400_3767.

Betaine degradation, bacteria, betaine => pyruvate (module M00975, partly present)
(1) Betaine => N,N-Dimethylglycine. Reaction R13016. No gene is listed for this step.
(2) N,N-Dimethylglycine => Sarcosine. Reaction R01564 or R01565 or R13028. No gene is listed for this step.
(3) Sarcosine => Glycine. Sarcosine + H2O + Oxygen <=> Glycine + Formaldehyde + Hydrogen peroxide (R00610, EC 1.5.3.1). Catalysed by sarcosine oxidase: Chy400_4004.
(4) Glycine <=> L-Serine. 5,10-Methylenetetrahydrofolate + Glycine + H2O <=> Tetrahydrofolate + L-Serine (R00945, EC 2.1.2.1). Catalysed by glycine hydroxymethyltransferase: Chy400_2744.
(5) L-Serine => Pyruvate. L-Serine <=> Pyruvate + Ammonia (R00220, EC 4.3.1.19). Catalysed by threonine dehydratase: Chy400_1368, Chy400_2794, Chy400_4206.

Further reactions
  L-Threonine <=> Glycine. L-Threonine <=> Glycine + Acetaldehyde (R00751, EC 4.1.2.48). Catalysed by threonine aldolase: Chy400_2796.
  Aminoacetone => Methylglyoxal. Aminoacetone + H2O + Oxygen <=> Methylglyoxal + Ammonia + Hydrogen peroxide (R02529, EC 1.4.3.4). Catalysed by monoamine oxidase: Chy400_1500.
  Glycine <=> L-Allothreonine. L-Allothreonine <=> Glycine + Acetaldehyde (R06171, EC 4.1.2.48). Catalysed by threonine aldolase: Chy400_2796.
  L-Threonine => 2-Oxobutanoate. L-Threonine <=> 2-Oxobutanoate + Ammonia (R00996, EC 4.3.1.19). Catalysed by threonine dehydratase: Chy400_1368, Chy400_2794, Chy400_4206.
  L-Serine => L-Tryptophan. L-Serine + Indoleglycerol phosphate <=> L-Tryptophan + D-Glyceraldehyde 3-phosphate + H2O (R02722, EC 4.2.1.20). Catalysed by tryptophan synthase alpha chain: Chy400_0739; tryptophan synthase beta chain: Chy400_2924; tryptophan synthase beta chain: Chy400_1532.
  D-Glycerate => 2-Phospho-D-glycerate. D-Glycerate + ATP <=> 2-Phospho-D-glycerate + ADP (R08572, EC 2.7.1.165). Catalysed by glycerate 2-kinase: Chy400_0669.
  2-Phospho-D-glycerate <=> 3-Phospho-D-glycerate (R01518, EC 5.4.2.11, 5.4.2.12). Catalysed by 2,3-bisphosphoglycerate-dependent phosphoglycerate mutase: Chy400_3176; 2,3-bisphosphoglycerate-independent phosphoglycerate mutase: Chy400_1252.

Modules complete in this genome
  Serine biosynthesis, glycerate-3P => serine (M00020)
  Threonine biosynthesis, aspartate => homoserine => threonine (M00018)
  Glycine cleavage system (M00621)
